One subsystem of SRR9220767.asm1 (Gibbons-Lab/2021_microbiome_course_data), a genome-scale metabolic model of an organism or community that the file does not name: 11 reactions.
The model file names no subsystems; reactions are grouped by the subsystem or pathway that their identifiers have in BiGG, VMH, KEGG or MetaCyc, so a group may be only a fragment of its pathway.

1. 1,4-alpha-D-glucan transport via diffusion (extracellular to periplasm) irreversible, EC 2.4.1.161
   1,4-alpha-D-glucan [extracellular space] => 1,4-alpha-D-glucan [periplasm]

2. D amino valeric acid transport via diffusion  extracellular to periplasm
   5-Aminopentanoate [extracellular space] <=> 5-Aminopentanoate [periplasm]

3. Cellulose export system
   Cellulose (n=4 repeating units) [periplasm] => Cellulose (n=4 repeating units) [extracellular space]

4. Ferric-dicitrate transport via ton system (extracellular)
   Fe(III)dicitrate [extracellular space] + H+ [periplasm] => Fe(III)dicitrate [periplasm] + H+ [cytosol]

5. Fe-enterobactin transport via ton system (extracellular)
   Fe-enterobactin [extracellular space] + H+ [periplasm] => Fe-enterobactin [periplasm] + H+ [cytosol]

6. Hexadecanoate transport via facilitated irreversible diffusion (extracellular to periplasm)
   Hexadecanoate (n-C16:0) [extracellular space] => Hexadecanoate (n-C16:0) [periplasm]

7. MaltoseMaltotriose transport via diffusion (extracellular to periplasm) irreversible
   Maltose [extracellular space] => Maltose [periplasm]

8. Octadecanoate transport via facilitated irreversible diffusion (extracellular to periplasm)
   Octadecanoate (n-C18:0) [extracellular space] => Octadecanoate (n-C18:0) [periplasm]

9. Octadecenoate (n-C18:1) transport via facilitated irreversible diffusion (extracellular to periplasm)
   Octadecenoate (n-C18:1) [extracellular space] => Octadecenoate (n-C18:1) [periplasm]

10. Salmochelin S4 Fe III transport via ton system extracellular
   H+ [periplasm] + Salmochelin-S4-Fe-III [extracellular space] => H+ [cytosol] + Salmochelin-S4-Fe-III [periplasm]

11. Tetradecanoate transport via facilitated irreversible diffusion (extracellular to periplasm)
   Tetradecanoate (n-C14:0) [extracellular space] => Tetradecanoate (n-C14:0) [periplasm]

Subsystem: Transport, Outer Membrane